Path2Models BMID000000140711: Chloroalkane and chloroalkene degradation
Organism: Salmonella typhimurium (strain SL1344)
3 reactions and 4 genes.
The model assigns no subsystems; reactions are grouped by the KEGG pathway of their KEGG reaction, so a group may be only a fragment of its pathway. Arrows are two-way because the pipeline did not curate directions.

reaction | equation | compartment | EC | gene rule | PMID
MNXR9912_i: Chloroacetic acid halidohydrolase | H(+) + glycolate + Cl(-) ⇌ chloroacetate + H2O | intracellular | 3.8.1.10, 3.8.1.2, 3.8.1.3, 3.8.1.9 | SL1344_0327 | -
MNXR15972_i: trans-3-Chloro-2-propene-1-ol:NAD+ oxidoreductase | H(+) + NADH(2-) + trans-3-Chloroallyl aldehyde ⇌ 3-chloroprop-2-en-1-ol + NAD(+) | intracellular | 1.1.1.1 | SL1344_1497 or SL1344_1557 or SL1344_1680 | -
MNXR15973_i: cis-3-chloro-2-propene-1-ol:NAD+ oxidoreductase | H(+) + NADH(2-) + cis-3-Chloroallyl aldehyde ⇌ cis-3-chloroprop-2-en-1-ol + NAD(+) | intracellular | 1.1.1.1 | SL1344_1497 or SL1344_1557 or SL1344_1680 | -